Cardiolipin Biosynthesis CL(a-13:0/i-17:0/18:2(9Z,11Z)/i-15:0) (SMP0046877, PW047783)

Organism: Homo sapiens
Category: Disease

Summary:
Cardiolipin (CL) is an important component of the inner mitochondrial membrane where it constitutes about 20% of the total lipid composition. It is essential for the optimal function of numerous enzymes that are involved in mitochondrial energy metabolism. (Wikipedia) Cardiolipin biosynthesis occurs mainly in the mitochondria, but there also exists an alternative synthesis route for CDP-diacylglycerol that takes place in the endoplasmic reticulum. This second route may supplement this pathway. All membrane-localized enzymes are coloured dark green in the image. First, dihydroxyacetone phosphate (or glycerone phosphate) from glycolysis is used by the cytosolic enzyme glycerol-3-phosphate dehydrogenase [NAD(+)] to synthesize sn-glycerol 3-phosphate. Second, the mitochondrial outer membrane enzyme glycerol-3-phosphate acyltransferase esterifies an acyl-group to the sn-1 position of sn-glycerol 3-phosphate to form 1-acyl-sn-glycerol 3-phosphate (lysophosphatidic acid or LPA). Third, the enzyme 1-acyl-sn-glycerol-3-phosphate acyltransferase converts LPA into phosphatidic acid (PA or 1,2-diacyl-sn-glycerol 3-phosphate) by esterifying an acyl-group to the sn-2 position of the glycerol backbone. PA is then transferred to the inner mitochondrial membrane to continue cardiolipin synthesis. Fourth, magnesium-dependent phosphatidate cytidylyltransferase catalyzes the conversion of PA into CDP-diacylglycerol. Fifth, CDP-diacylglycerol--glycerol-3-phosphate 3-phosphatidyltransferase synthesizes phosphatidylglycerophosphate (PGP). Sixth, phosphatidylglycerophosphatase and protein-tyrosine phosphatase dephosphorylates PGP to form phosphatidylglycerol (PG). Last, cardiolipin synthase catalyzes the synthesis of cardiolipin by transferring a phosphatidyl group from a second CDP-diacylglycerol to PG. It requires a divalent metal cation cofactor. Newly synthesized cardiolipins undergo remodeling, a process carried out by the enzyme tafazzin. A mutated tafazzin gene disrupts this post-synthetic remodeling and causes Barth syndrome (BTHS), an X-linked human disease (PMID: 16973164). BTHS patients seem to lack acyl specificity and consequently, many potential cardiolipin species can exist (PMID: 16226238).

Steps:
1. NADH + Dihydroxyacetone phosphate + Hydrogen Ion => NAD + Glycerol 3-phosphate; catalyst: Glycerol-3-phosphate dehydrogenase [NAD(+)], cytoplasmic (GPD1)
2. Anteisotridecanoyl-CoA + Glycerol 3-phosphate => Coenzyme A + LPA(a-13:0/0:0); catalyst: Glycerol-3-phosphate acyltransferase 1, mitochondrial (GPAM)
3. Isoheptadecanoyl-CoA + LPA(a-13:0/0:0) => Coenzyme A + PA(a-13:0/i-17:0); catalyst: 1-acyl-sn-glycerol-3-phosphate acyltransferase epsilon (AGPAT5)
4. Cytidine triphosphate + PA(a-13:0/i-17:0) => CDP-DG(a-13:0/i-17:0) + Pyrophosphate; catalyst: Phosphatidate cytidylyltransferase 2 (CDS2); EC 2.7.7.41
5. CDP-DG(a-13:0/i-17:0) + Glycerol 3-phosphate => Cytidine monophosphate + PGP(a-13:0/i-17:0); catalyst: CDP-diacylglycerol--glycerol-3-phosphate 3-phosphatidyltransferase, mitochondrial (PGS1); EC 2.7.8.5
6. Water + PGP(a-13:0/i-17:0) => Phosphate + PG(a-13:0/i-17:0); catalyst: Phosphatidylglycerophosphatase and protein-tyrosine phosphatase 1 (PTPMT1)
7. CDP-DG(18:2(9Z,11Z)/i-15:0) + PG(a-13:0/i-17:0) => Cytidine monophosphate + CL(a-13:0/i-17:0/18:2(9Z,11Z)/i-15:0); catalyst: Cardiolipin synthase (CRLS1)

Linked pathways:
Glycolysis via Dihydroxyacetone phosphate

Proteins:
Phosphatidate cytidylyltransferase 2 (CDS2, O95674); Cardiolipin synthase (CRLS1, Q9UJA2); CDP-diacylglycerol--glycerol-3-phosphate 3-phosphatidyltransferase, mitochondrial (PGS1, Q32NB8); Glycerol-3-phosphate acyltransferase 1, mitochondrial (GPAM, Q9HCL2); Glycerol-3-phosphate dehydrogenase [NAD(+)], cytoplasmic (GPD1, P21695); Phosphatidylglycerophosphatase and protein-tyrosine phosphatase 1 (PTPMT1, Q8WUK0); 1-acyl-sn-glycerol-3-phosphate acyltransferase epsilon (AGPAT5, Q9NUQ2)

Metabolites:
Anteisotridecanoyl-CoA; CDP-DG(18:2(9Z,11Z)/i-15:0); CDP-DG(a-13:0/i-17:0); CL(a-13:0/i-17:0/18:2(9Z,11Z)/i-15:0); Coenzyme A; Cytidine monophosphate; Cytidine triphosphate; Dihydroxyacetone phosphate; Glycerol 3-phosphate; Hydrogen Ion; Isoheptadecanoyl-CoA; LPA(a-13:0/0:0); NAD; NADH; PA(a-13:0/i-17:0); PG(a-13:0/i-17:0); PGP(a-13:0/i-17:0); Phosphate; Pyrophosphate; Water

References:
PMID 16678169, PMID 21173190, PMID 22409430, PMID 18238778, PMID 16460752, PMID 24549054, PMID 7772607, PMID 14702039, PMID 17974005